Thiamine metabolism in Cutibacterium acnes HL092PA1
Subsystem of AGORA2 Cutibacterium acnes HL092PA1, a genome-scale metabolic model of Cutibacterium acnes HL092PA1, version 2.01. It holds 14 reactions and 22 genes.

reaction | equation | compartment | EC | gene rule | PMID
AHMMPS: 4-amino-5-hydroxymethyl-2-methylpyrimidine synthetase | 5-amino-1-(5-phospho-D-ribosyl)imidazole + Water → 4-Amino-5-hydroxymethyl-2-methylpyrimidine + glycolaldehyde + 0.5 O2 + hydrogenphosphate | cytosol | - | - | -
HMPK1: hydroxymethylpyrimidine kinase (ATP) | 4-Amino-5-hydroxymethyl-2-methylpyrimidine + ATP → 4-Amino-2-methyl-5-phosphomethylpyrimidine + ADP + proton | cytosol | 2.7.1.49 | HMPREF9584_RS0111425 | -
PMPK: phosphomethylpyrimidine kinase | 4-Amino-2-methyl-5-phosphomethylpyrimidine + ATP → 2-Methyl-4-amino-5-hydroxymethylpyrimidine diphosphate + ADP | cytosol | 2.7.4.7 | 765086.3.461_18.peg | -
TMPPP: thiamine-phosphate diphosphorylase | 2-Methyl-4-amino-5-hydroxymethylpyrimidine diphosphate + 4-Methyl-5-(2-phosphoethyl)-thiazole + proton → Diphosphate + Thiamin monophosphate | cytosol | 2.5.1.3 | HMPREF9584_RS09200 or HMPREF9584_RS05180 | -
THMP: Thiamin Phosphatase | Water + Thiamin monophosphate → hydrogenphosphate + Thiamin | cytosol | 3.1.3.1, 3.1.3.100, 3.1.3.2 | WP_032496928.1 | -
TMK: thiamine kinase | ATP + Thiamin → ADP + proton + Thiamin monophosphate | cytosol | 2.7.1.89 | WP_002524718.1 | -
TMPK: thiamine-phosphate kinase | ATP + Thiamin monophosphate → ADP + Thiamine diphosphate | cytosol | 2.7.4.16 | WP_002515338.1 or HMPREF9584_RS02890 | -
TMPPP_1: Thiamine-phosphate diphosphorylase | 2-Methyl-4-amino-5-hydroxymethylpyrimidine diphosphate + 4-Methyl-5-[2-(phosphonooxy)ethyl]-1,3-thiazole-2-carboxylate + 2 proton ⇌ Carbon dioxide + Diphosphate + Thiamin monophosphate | cytosol | - | 765086.3.1331_5.peg or 765086.3.459_5.peg | -
TMN: thiaminase | Water + Thiamin → 4-Amino-5-hydroxymethyl-2-methylpyrimidine + 4-Methyl-5-(2-hydroxyethyl)-thiazole + proton | cytosol | 3.5.99.2 | WP_002513215.1 or HMPREF9584_RS10900 | -
HETZK: hydroxyethylthiazole kinase | 4-Methyl-5-(2-hydroxyethyl)-thiazole + ATP → 4-Methyl-5-(2-phosphoethyl)-thiazole + ADP + proton | cytosol | 2.7.1.50 | HMPREF9584_RS05185 or WP_002547843.1 | -
GLYO: Glycine oxidase | Glycine + O2 → Hydrogen peroxide + Iminoglycine | cytosol | 1.4.3.19 | 765086.3.33.peg | -
DXYTST: Thiazole synthase | 1-deoxy-D-xylulose 5-phosphate + Iminoglycine + Thiocarboxy-[ThiS protein] ⇌ 2-[(2R,5Z)-2-Carboxy-4-methylthiazol-5(2H)-ylidene]ethyl phosphate + 2 Water + proton + [ThiS protein] | cytosol | - | 765086.3.35.peg | -
GLYO1: Glycine oxidase | Glycine + Water + O2 → glyoxylate + Hydrogen peroxide + Ammonium | cytosol | 1.4.3.19, 1.4.3.3 | WP_075260190.1 or HMPREF9584_RS11140 | -
THZPSN: thiazole phosphate synthesis | ATP + L-cysteine + 1-deoxy-D-xylulose 5-phosphate + L-tyrosine → 4-Hydroxy-benzyl alcohol + 4-Methyl-5-(2-phosphoethyl)-thiazole + L-alanine + AMP + Carbon dioxide + Water + proton + Diphosphate | cytosol | - | HMPREF9584_RS11130 and unknown gene and HMPREF9584_RS11125 and (WP_002516976.1 or HMPREF9584_RS04045) and unknown genes | -

Genes: 765086.3.35.peg, 765086.3.33.peg, WP_075260190.1, HMPREF9584_RS11140, HMPREF9584_RS05185, WP_002547843.1, HMPREF9584_RS0111425, 765086.3.461_18.peg, WP_032496928.1, HMPREF9584_RS11130, HMPREF9584_RS11125, WP_002516976.1, HMPREF9584_RS04045, WP_002524718.1, WP_002513215.1, HMPREF9584_RS10900, WP_002515338.1, HMPREF9584_RS02890, HMPREF9584_RS09200, HMPREF9584_RS05180, 765086.3.1331_5.peg, 765086.3.459_5.peg